Methionine Metabolism in an organism or community that the file does not name
Subsystem of SRR9220342.asm1 (Gibbons-Lab/2021_microbiome_course_data), a genome-scale metabolic model of an organism or community that the file does not name. It holds 32 reactions and 30 genes.
The model file names no subsystems; reactions are grouped by the subsystem or pathway that their identifiers have in BiGG, VMH, KEGG or MetaCyc, so a group may be only a fragment of its pathway.

reaction | equation | compartment | EC | gene rule | PMID
Acireductone dioxygenase | 1,2-Dihydroxy-5-(methylthio)pent-1-en-3-one + O2 → 4-Methylthio-2-oxobutanoate + Formate + H+ | cytosol | 1.13.11.54 | - | -
Methionine transaminase | 4-Methylthio-2-oxobutanoate + L-Glutamate ⇌ 2-Oxoglutarate + H+ + L-Methionine | cytosol | 2.6.1.5, 2.6.1.57 | k141_84_30 or k141_93_158 | -
Methionine adenosyltransferase | ATP + H2O + L-Methionine → S-Adenosyl-L-methionine + Phosphate + Diphosphate | cytosol | 2.5.1.6 | k141_61_84 | -
Cytosine 5 methyltransferase | S-Adenosyl-L-methionine + Cytosine ⇌ 5-Methylcytosine + S-Adenosyl-L-homocysteine + H+ | cytosol | 2.1.1.37 | k141_161_25 or k141_244_5 | -
S-adenosylhomocysteine nucleosidase | S-Adenosyl-L-homocysteine + H2O → Adenine + S-Ribosyl-L-homocysteine | cytosol | 3.2.2.9 | k141_206_25 or k141_206_26 | -
S-ribosylhomocysteine cleavage enzyme | S-Ribosyl-L-homocysteine → 4,5-dihydroxy-2,3-pentanedione + L-Homocysteine | cytosol | 4.4.1.21 | k141_39_3 | -
Autoinducer-2 kinase | ATP + 4,5-dihydroxy-2,3-pentanedione → ADP + (4S)-4-hydroxy-5-phosphonooxypentane-2,3-dione + H+ | cytosol | - | k141_237_46 | -
Phospho-AI-2 isomerase | (4S)-4-hydroxy-5-phosphonooxypentane-2,3-dione → 3-hydroxy-5-phosphonooxypentane-2,4-dione | cytosol | - | k141_237_39 | -
3-hydroxy-2,4-pentadione 5-phosphate thiolase | CoA + 3-hydroxy-5-phosphonooxypentane-2,4-dione → Acetyl-CoA + Dihydroxyacetone phosphate | cytosol | - | k141_237_40 | -
Homoserine O trans acetylase | Acetyl-CoA + L-Homoserine → O Acetyl L homoserine + CoA | cytosol | 2.3.1.31 | k141_201_41 or k141_33_59 | -
O acetylhomoserine  thiol  lyase | O Acetyl L homoserine + Methanethiol → Acetate + H+ + L-Methionine | cytosol | 2.5.1.49 | k141_65_90 | -
Metb1 (rev) | O Acetyl L homoserine + L-Cysteine ⇌ Acetate + L-Cystathionine + H+ | cytosol | 2.5.1.48 | k141_10_59 or k141_148_73 | -
Cystathionine g lyase | L-Cystathionine + H2O → 2-Oxobutanoate + L-Cysteine + Ammonium | cytosol | 4.4.1.1 | k141_148_73 or k141_33_59 | -
O-succinylhomoserine lyase (L-cysteine) | L-Cysteine + O-Succinyl-L-homoserine → L-Cystathionine + H+ + Succinate | cytosol | 2.5.1.48 | k141_10_59 or k141_148_73 | -
Cystathionine b-lyase | L-Cystathionine + H2O → L-Homocysteine + Ammonium + Pyruvate | cytosol | 4.4.1.8 | k141_10_59 or k141_148_73 or k141_163_3 or k141_183_24 or k141_27_14 or k141_33_59 | -
Adenosylhomocysteinase | S-Adenosyl-L-homocysteine + H2O ⇌ Adenosine + L-Homocysteine | cytosol | 3.3.1.1 | k141_206_25 | -
Cystathionine beta synthase | L-Homocysteine + L-Serine → L-Cystathionine + H2O | cytosol | 4.2.1.22 | k141_65_90 | -
Homocysteine S-methyltransferase | S-Adenosyl-L-methionine + L-Homocysteine → S-Adenosyl-L-homocysteine + H+ + L-Methionine | cytosol | 2.1.1.10 | k141_201_36 or k141_77_199 | -
Methionine g lyase | H2O + L-Methionine → 2-Oxobutanoate + Methanethiol + Ammonium | cytosol | 4.4.1.11 | k141_10_59 or k141_148_73 | -
MS_1 | L-Homocysteine + 5 Methyltetrahydropteroyltri L glutamate C25H36N8O12 ⇌ Tetrahydropteroyltri L glutamate C24H34N8O12 + L-Methionine | cytosol | - | k141_198_48 | -
Homocysteine Methyltransferase | L-Homocysteine + S-Methyl-L-methionine → H+ + 2 L-Methionine | cytosol | 2.1.1.10 | - | -
Methionine synthase | 5-Methyltetrahydrofolate + L-Homocysteine → H+ + L-Methionine + 5,6,7,8-Tetrahydrofolate | cytosol | 2.1.1.13 | k141_195_67 or k141_201_36 or (k141_195_67 and k141_201_36) | -
5 methyltetrahydropteroyltriglutamate homocysteine S methyltransferase | L-Homocysteine + 5 Methyltetrahydropteroyltri L glutamate C25H36N8O12 → Tetrahydropteroyltri L glutamate C24H34N8O12 + L-Methionine | cytosol | 2.1.1.14 | k141_195_67 | -
O succinylhomoserine lyase  H2S | Hydrogen sulfide + O-Succinyl-L-homoserine ⇌ L-Homocysteine + Succinate + H+ | cytosol | 2.5.1.-, 2.5.1.48 | k141_10_59 or k141_148_73 | -
O-succinylhomoserine lyase (H2S) | Hydrogen sulfide + O-Succinyl-L-homoserine ⇌ H+ + L-Homocysteine + Succinate | cytosol | 2.5.1.-, 2.5.1.48 | k141_10_59 or k141_148_73 or k141_33_59 | -
O acetylhomoserine  thiol  lyase | O Acetyl L homoserine + Hydrogen sulfide → Acetate + H+ + L-Homocysteine | cytosol | 2.5.1.49 | k141_148_73 or k141_33_59 | -
4,5-dihydroxy-2,3-pentanedione cyclization (spontaneous) | 4,5-dihydroxy-2,3-pentanedione → (2R,4S)-2-methyl-2,4-dihydroxydihydrofuran-3-one | cytosol | - | none (spontaneous) | -
(2R,4S)-2-methyl-2,3,3,4-tetrahydroxytetrahydrofuran synthesis (spontaneous) | H2O + (2R,4S)-2-methyl-2,4-dihydroxydihydrofuran-3-one → (2R,4S)-2-methyl-2,3,3,4-tetrahydroxytetrahydrofuran | cytosol | - | none (spontaneous) | -
Homoserine O-succinyltransferase | L-Homoserine + Succinyl-CoA → CoA + O-Succinyl-L-homoserine | cytosol | 2.3.1.46 | k141_201_41 | -
O succinylhomoserine lyase  elimination   reversible | H2O + O-Succinyl-L-homoserine → 2-Oxobutanoate + H+ + Ammonium + Succinate | cytosol | 2.5.1.48, 4.2.99.9 | k141_10_59 or k141_148_73 | -
L-methionine-S-oxide reductase | L-Methionine Sulfoxide + Reduced thioredoxin → H2O + L-Methionine + Oxidized thioredoxin | cytosol | 1.8.4.13, 1.8.4.14 | k141_52_90 or (k141_117_14 and k141_195_17) or (k141_117_14 and k141_41_6) or (k141_187_132 and k141_195_17) or (k141_187_132 and k141_41_6) or (k141_187_132 and k141_55_9) or (k141_195_17 and k141_52_90) or (k141_41_6 and k141_52_90) or (k141_52_90 and k141_55_9) | -
L-methionine-R-sulfoxide reductase | L-methionine-R-sulfoxide + Reduced thioredoxin → H2O + L-Methionine + Oxidized thioredoxin | cytosol | 1.8.4.14 | k141_187_184 or k141_195_17 or k141_41_6 or k141_52_90 or (k141_187_132 and k141_195_17) or (k141_187_132 and k141_41_6) or (k141_187_132 and k141_55_9) or (k141_187_184 and k141_195_17) or (k141_187_184 and k141_41_6) or (k141_195_17 and k141_52_90) or (k141_41_6 and k141_52_90) or (k141_52_90 and k141_55_9) | -

Genes: k141_206_25, k141_206_26, k141_65_90, k141_148_73, k141_33_59, k141_237_46, k141_84_30, k141_93_158, k141_10_59, k141_163_3, k141_183_24, k141_27_14, k141_161_25, k141_244_5, k141_201_36, k141_77_199, k141_201_41, k141_61_84, k141_195_67, k141_52_90, k141_117_14, k141_195_17, k141_41_6, k141_187_132, k141_55_9, k141_187_184, k141_198_48, k141_237_39, k141_237_40, k141_39_3